Thermotoga maritima MSB8_GCF_000008545.1.seed (wupeng1998/PEAR): Citrate cycle (TCA cycle)
Organism: Thermotoga maritima MSB8
9 reactions and 17 genes.
The model file names no subsystems; reactions are grouped by the subsystem or pathway that their identifiers have in BiGG, VMH, KEGG or MetaCyc, so a group may be only a fragment of its pathway.

- ATP + Pyruvate + H2CO3 -> ADP + Phosphate + Oxaloacetate + H+ in the cytosol. Pyruvate:carbon-dioxide ligase (ADP-forming) (EC 6.4.1.1), encoded by WP_004082715.1.
- H2O + Acetyl-CoA + Oxaloacetate -> CoA + H+ + Citrate in the cytosol. acetyl-CoA:oxaloacetate C-acetyltransferase (thioester-hydrolysing) (EC 2.3.3.1, 2.3.3.16, 2.3.3.3), encoded by WP_004083006.1.
- Citrate <-> H2O + cis-Aconitate in the cytosol. citrate hydro-lyase (cis-aconitate-forming) (EC 4.2.1.3, 4.2.1.4), encoded by WP_004083008.1 or WP_004083007.1.
- Isocitrate <-> H2O + cis-Aconitate in the cytosol. isocitrate hydro-lyase (cis-aconitate-forming) (EC 4.2.1.3), encoded by WP_004083008.1 or WP_004083007.1.
- L-Malate <-> H2O + Fumarate in the cytosol. (S)-malate hydro-lyase (fumarate-forming) (EC 4.2.1.2), encoded by WP_004081363.1 or WP_004081365.1.
- NADP + Isocitrate <-> NADPH + H+ + Oxalosuccinate in the cytosol. Isocitrate:NADP+ oxidoreductase (decarboxylating) (EC 1.1.1.42), encoded by WP_004080233.1.
- H+ + Oxalosuccinate -> CO2 + 2-Oxoglutarate in the cytosol. oxalosuccinate carboxy-lyase (2-oxoglutarate-forming) (EC 1.1.1.42, 4.1.1.-), encoded by WP_004080233.1.
- CoA + 2-Oxoglutarate + 2 Oxidizedferredoxin -> CO2 + H+ + Succinyl-CoA + 2 Reducedferredoxin in the cytosol. 2-oxoglutarate:ferredoxin oxidoreductase (decarboxylating) (EC 1.2.7.3), encoded by WP_004080205.1 or WP_004082297.1 or WP_004080717.1 or WP_004082299.1 or WP_004083245.1 or WP_004080204.1 or WP_004082295.1 or WP_004080714.1 or WP_004083247.1 or WP_004080205.1 or WP_004082301.1.
- ATP + CoA + Succinate -> ADP + Phosphate + Succinyl-CoA in the cytosol. Succinate:CoA ligase (ADP-forming) (EC 6.2.1.5), no gene assigned.